poly(ribitol phosphate) wall teichoic acid biosynthesis II (S. aureus) in an organism or community that the file does not name
Subsystem of C_difficile_630 (cumbof/muODE), a genome-scale metabolic model of an organism or community that the file does not name. It holds 4 reactions and 8 genes.

reaction | equation | compartment | EC | gene rule | PMID
rxn00062_c0: ATP phosphohydrolase (protein-secreting) | H2O + ATP → Phosphate + H+ + ADP | cytosol | 7.1.2.2 | NC_009089_1_3068 or NC_009089_1_3598 or NC_009089_1_1050 or NC_009089_1_2549 or NC_009089_1_3543 or NC_009089_1_3657 or NC_009089_1_3660 | -
rxn00292_c0: UDP-N-acetyl-D-glucosamine 2-epimerase | H2O + UDP-N-acetylglucosamine → UDP + N-Acetyl-D-mannosamine | cytosol | 5.1.3.14 | NC_009089_1_1059 | -
rxn00297_c0: UDP-N-acetyl-D-glucosamine 2-epimerase | UDP-N-acetylglucosamine ⇌ UDP-N-acetyl-D-mannosamine | cytosol | 5.1.3.14 | NC_009089_1_1059 | -
rxn01953_c0: N-acetyl-D-mannosamine N-acetylmannosaminohydrolase | H2O + UDP-N-acetyl-D-mannosamine → UDP + N-Acetyl-D-mannosamine | cytosol | 5.1.3.14 | NC_009089_1_1059 | -

Genes: NC_009089_1_3068, NC_009089_1_3598, NC_009089_1_1050, NC_009089_1_2549, NC_009089_1_3543, NC_009089_1_3657, NC_009089_1_3660, NC_009089_1_1059